AGORA2 Clostridiaceae nov ERR2221330: Reactions with no subsystem
Organism: Clostridiaceae nov ERR2221330
4 reactions and 11 genes.

reaction | equation | compartment | EC | gene rule | PMID
ATPS4: ATP synthase (four protons for one ATP) | ADP [cytosol] + 4 H+ [extracellular space] + phosphate [cytosol] → ATP [cytosol] + H2O [cytosol] + 3 H+ [cytosol] | several | 3.6.3.14 | (ERR2221330.contigs.RAST.CDS.4048 or ERR2221330.contigs.RAST.CDS.38) and unknown genes and (ERR2221330.contigs.RAST.CDS.37 or ERR2221330.contigs.RAST.CDS.4049) and unknown gene and (ERR2221330.contigs.RAST.CDS.39 or ERR2221330.contigs.RAST.CDS.4047) and unknown gene and (ERR2221330.contigs.RAST.CDS.40 or ERR2221330.contigs.RAST.CDS.4046 or ERR2221330.contigs.RAST.CDS.3827) | -
CYTBD: cytochrome oxidase bd (ubiquinol-8: 2 protons) | 2 H+ [cytosol] + 0.5 O2 [cytosol] + Ubiquinol-8 [cytosol] → H2O [cytosol] + 2 H+ [extracellular space] + Ubiquinone-8 [cytosol] | several | 1.10.3.14 | unknown genes and ERR2221330.contigs.RAST.CDS.4272 and unknown gene | -
NADH6: NADH dehydrogenase (ubiquinone-8 & 3.5 protons) | 4.5 H+ [cytosol] + NADH [cytosol] + Ubiquinone-8 [cytosol] → 3.5 H+ [extracellular space] + NAD+ [cytosol] + Ubiquinol-8 [cytosol] | several | 1.6.5.3 | ERR2221330.contigs.RAST.CDS.1670 and unknown genes | -
bio1 | 0.0030965 10-Formyltetrahydrofolate + 0.0030965 2-Demethylmenaquinone 8 + 0.0030965 5-Methyltetrahydrofolate + 0.0030965 acyl carrier protein + 0.025011 Peptidoglycan polymer (n subunits) + 0.0030965 Adenosylcobalamin + 0.42793 L-alanine + 0.0030965 S-Adenosyl-L-methionine + 0.2467 L-arginine + 0.20083 L-asparagine + 0.20083 L-aspartate + 40.1102 ATP + 0.0030965 calcium(2+) + 0.0030965 Chloride + 0.010648 cardiolipin (tetraoctadecanoyl, n-C18:0) + 0.010648 cardiolipin (14-methyl-hexadecanoyl, anteiso-C17) + 0.010648 cardiolipin (15-methyl-hexadecanoyl, iso-C17) + 0.0030965 CoA + 0.0030965 Co2+ + 0.084104 CTP + 0.0030965 Cu2+ + 0.076147 L-cysteine + 0.021745 dATP + 0.010303 dCTP + 0.010303 dGTP + DNA replication + 0.021745 dTTP + 0.0030965 FAD + 0.0030965 Fe2+ + 0.0030965 Fe3+ + 0.21909 L-glutamine + 0.21909 L-glutamate + 0.50987 Glycine + 0.001806 glycerol teichoic acid (n=45), linked, unsubstituted + 0.001806 glycerol teichoic acid (n=45), linked, D-ala substituted + 0.001806 glycerol teichoic acid (n=45), linked, glucose substituted + 0.0030965 Reduced glutathione + 0.13541 GTP + 35.5403 H2O + 0.079264 L-histidine + 0.2418 L-isoleucine + 0.0030965 potassium + 0.37539 L-leucine + 0.28544 L-lysine + 0.1278 L-methionine + 0.0030965 magnesium + 0.0030965 Mn2+ + 0.0030965 Menaquinone 8 + 0.0030965 NAD+ + 0.0030965 NADP+ + 0.010648 phosphatidylethanolamine (dioctadecanoyl, n-C18:0) + 0.010648 Phosphatidylethanolamine (14-methyl-hexadecanoyl, anteiso-C17) + 0.010648 Phosphatidylethanolamine (15-methyl-hexadecanoyl, iso-C17) + 0.010648 Phosphatidylglycerol (dioctadecanoyl, n-C18:0) + 0.010648 Phosphatidylglycerol (14-methyl-hexadecanoyl, anteiso-C17) + 0.010648 Phosphatidylglycerol (15-methyl-hexadecanoyl, iso-C17) + 0.15452 L-phenylalanine + 0.0030965 Protoheme + 0.18435 L-proline + Protein biosynthesis + 0.0030965 Putrescine + 0.0030965 Pyridoxal 5-phosphate + 0.0030965 Ubiquinone-8 + 0.0030965 Riboflavin + RNA transcription + 0.17946 L-serine + 0.0030965 Siroheme + 0.0030965 sulfate + 0.0030965 Spermidine + 0.001885 minor teichoic acid (acetylgalactosamine glucose phosphate, n=30) + 0.0030965 5,6,7,8-Tetrahydrofolate + 0.0030965 Thiamine diphosphate + 0.21107 L-threonine + 0.047202 L-tryptophan + 0.12068 L-tyrosine + 0.025011 Undecaprenyl diphosphate + 0.090832 UTP + 0.35223 L-valine + 0.0030965 Zinc → 0.025011 Peptidoglycan polymer (n-1 subunits) + 40 ADP + 0.0030965 apoprotein + Produced biomass + 0.0030965 Cobinamide + 0.0030965 5,6-Dimethylbenzimidazole + 40 H+ + 39.9969 phosphate + 0.48461 Diphosphate | cytosol | - | - | -

Genes: ERR2221330.contigs.RAST.CDS.4048, ERR2221330.contigs.RAST.CDS.38, ERR2221330.contigs.RAST.CDS.37, ERR2221330.contigs.RAST.CDS.4049, ERR2221330.contigs.RAST.CDS.39, ERR2221330.contigs.RAST.CDS.4047, ERR2221330.contigs.RAST.CDS.40, ERR2221330.contigs.RAST.CDS.4046, ERR2221330.contigs.RAST.CDS.3827, ERR2221330.contigs.RAST.CDS.4272, ERR2221330.contigs.RAST.CDS.1670